One subsystem of B_producta (DriesClose/Validation-PaRMMoSaHN), a genome-scale metabolic model of an organism or community that the file does not name: 12 reactions and 7 genes.

1. 5,10-methylenetetrahydrofolate:NADP+ oxidoreductase, EC 1.5.1.5
   NADP + 5-10-Methylenetetrahydrofolate <=> NADPH + 5-10-Methenyltetrahydrofolate  (cytosol)
   Genes: OCPOBL_05590

2. 5,10-Methenyltetrahydrofolate 5-hydrolase(decyclizing), EC 3.5.4.9
   H2O + 5-10-Methenyltetrahydrofolate <=> H+ + 10-Formyltetrahydrofolate  (cytosol)
   Genes: OCPOBL_05590

3. 5-methyltetrahydrofolate:NADP+ oxidoreductase, EC 1.5.1.20, 1.1.1.171
   H+ + NADPH + 5-10-Methylenetetrahydrofolate => NADP + 5-Methyltetrahydrofolate  (cytosol)

4. 5-Methyltetrahydrofolate:Corrinoid Co-methyltransferase, EC 2.1.1.258
   H+ + 5-Methyltetrahydrofolate + Corrinoid <=> Tetrahydrofolate + Methylcorrinoid  (cytosol)

5. Formate:tetrahydrofolate ligase (ADP-forming), EC 6.3.4.3
   ATP + Formate + Tetrahydrofolate => Phosphate + ADP + 10-Formyltetrahydrofolate  (cytosol)
   Genes: OCPOBL_15075

6. acetyl-CoA:corrinoid protein O-acetyltransferase, EC 2.3.1.169
   2 H+ + Acetyl-CoA + Corrinoid <=> CoA + Methylcorrinoid + CO  (cytosol)
   Genes: OCPOBL_05550

7. carbon-monoxide,water:ferredoxin oxidoreductase, EC 1.2.7.4
   H2O + 2 Oxidizedferredoxin + CO <=> 3 H+ + CO2 + 2 Reducedferredoxin  (cytosol)
   Genes: OCPOBL_05540 or OCPOBL_06090 or OCPOBL_06965

8. 5-methyltetrahydrofolate:ferredoxin oxidoreductase, EC 1.5.7.1
   2 H+ + 5-10-Methylenetetrahydrofolate + 2 Reducedferredoxin => 5-Methyltetrahydrofolate + 2 Oxidizedferredoxin  (cytosol)

9. formate dehydrogenase (ferredoxin), EC 1.17.99.7
   H+ + CO2 + 2 Reducedferredoxin => Formate + 2 Oxidizedferredoxin  (cytosol)
   Genes: OCPOBL_04305

10. formate dehydrogenase (hydrogenase), EC 1.17.99.7
   H+ + Formate => CO2 + H2  (cytosol)
   Genes: OCPOBL_04305

11. 5-methyltetrahydrofolate:NAD+ oxidoreductase, EC 1.5.1.20, 1.1.1.171
   H+ + NADH + 5-10-Methylenetetrahydrofolate => NAD + 5-Methyltetrahydrofolate  (cytosol)

12. carbon monoxide dehydrogenase/acetyl-CoA synthase (CODH/ACS), EC 2.3.1.169
   H+ + Acetyl-CoA + H4MPT => CoA + CO + 5-Methyl-H4MPT  (cytosol)
   Genes: OCPOBL_05540 or OCPOBL_06090 or OCPOBL_06965 or OCPOBL_05550

Genes: OCPOBL_15075, OCPOBL_05590, OCPOBL_05540, OCPOBL_06090, OCPOBL_06965, OCPOBL_05550, OCPOBL_04305

Subsystem: LWP-GS